One subsystem of Generated by homology with MetaCyc database (JunGeng/Microbiota-D3), a genome-scale metabolic model of Megasphaera elsdenii: 4 reactions and 3 genes.

1. hydroxyethylthiazole kinase, EC 2.7.1.50
   ATP + 5-(2-hydroxyethyl)-4-methylthiazole => ADP + H+ + 4-methyl-5-(2-phosphooxyethyl)thiazole  (system)
   Genes: WP_014017054.1 or WP_054335887.1

2. TMP diphosphorylase;thiamine-phosphate diphosphorylase;thiamine monophosphate pyrophosphorylase;thiamine phosphate synthase, EC 2.5.1.3
   4-amino-2-methyl-5-(diphosphooxymethyl)pyrimidine + H+ + 4-methyl-5-(2-phosphooxyethyl)thiazole => diphosphate + thiamine phosphate  (system)
   Genes: WP_027895729.1

3. HMP kinase;4-amino-2-methyl-5-hydroxymethylpyrimidine kinase;hydroxymethylpyrimidine (HMP) kinase, EC 2.7.1.49
   ATP + 4-amino-2-methyl-5-pyrimidinemethanol => ADP + 4-amino-2-methyl-5-(phosphooxymethyl)pyrimidine + H+  (system)
   Genes: WP_027895729.1

4. 4-amino-2-methyl-5-phosphomethylpyrimidine kinase;HMP-P kinase;4-amino-2-methyl-5-hydroxymethylpyrimidine phosphate kinase;hydroxymethylpyrimidine phosphate (HMP-P) kinase, EC 2.7.4.7
   4-amino-2-methyl-5-(phosphooxymethyl)pyrimidine + ATP => ADP + 4-amino-2-methyl-5-(diphosphooxymethyl)pyrimidine  (system)
   Genes: WP_027895729.1

Subsystem: thiamine formation from pyrithiamine and oxythiamine (yeast)